103621.21 (emmamglass/ProbioticsAndWomensHealth): Fatty acid elongation
Organism: Actinomyces urogenitalis
7 reactions and 1 gene.
The model file names no subsystems; reactions are grouped by the subsystem or pathway that their identifiers have in BiGG, VMH, KEGG or MetaCyc, so a group may be only a fragment of its pathway.
Identifiers like dex:HWD60_13890 are KEGG genes, often of other species, which seem to stand in for this genome's matching genes.

1. Enoyl-Coa Hydratase (C8:0), EC 4.2.1.17, 4.2.1.74
   (S)-Hydroxyoctanoyl-CoA <-> (2E)-Octenoyl-CoA + H2O  (cytosol)
   Genes: dex:HWD60_13890

2. Enoyl-Coa Hydratase (C6:0), EC 4.2.1.-, 4.2.1.17, 4.2.1.74
   (S)-Hydroxyhexanoyl-CoA <-> (2E)-Hexenoyl-CoA + H2O  (cytosol)
   Genes: dex:HWD60_13890

3. Enoyl-Coa Hydratase (C14:0), EC 4.2.1.17, 4.2.1.74
   (S)-3-Hydroxytetradecanoyl-CoA <-> (2E)-Tetradecenoyl-CoA + H2O  (cytosol)
   Genes: dex:HWD60_13890

4. Enoyl-Coa Hydratase (C12:0), EC 4.2.1.17, 4.2.1.74
   (S)-3-Hydroxydodecanoyl-CoA <-> (2E)-Dodecenoyl-CoA + H2O  (cytosol)
   Genes: dex:HWD60_13890

5. Enoyl-Coa Hydratase (C10:0), EC 4.2.1.17, 4.2.1.74
   (S)-Hydroxydecanoyl-CoA <-> (2E)-Decenoyl-CoA + H2O  (cytosol)
   Genes: dex:HWD60_13890

6. (3S)-3-Hydroxyacyl-CoA hydro-lyase, EC 4.2.1.-, 4.2.1.134, 4.2.1.17
   (S)-3-Hydroxyacyl-CoA <-> trans-2-Enoyl-CoA + H2O  (cytosol)
   Genes: dex:HWD60_13890

7. Enoyl-Coa Hydratase (C16:0), EC 4.2.1.17, 4.2.1.74
   (S)-3-Hydroxyhexadecanoyl-CoA <-> (2E)-Hexadecenoyl-CoA + H2O  (cytosol)
   Genes: dex:HWD60_13890